One subsystem of 1354301.0 (lanl/friendlyNets), a genome-scale metabolic model of Clostridium sp. BL8: 5 reactions and 3 genes.
The model file names no subsystems; reactions are grouped by the subsystem or pathway that their identifiers have in BiGG, VMH, KEGG or MetaCyc, so a group may be only a fragment of its pathway.

1. Propanoyl-CoA:carbon-dioxide ligase (ADP-forming), EC 6.4.1.3
   Propionyl-CoA + ATP + H2CO3 → D-methylmalonyl-CoA + ADP + Phosphate + H+  (cytosol)
   Genes: EQB89016.1

2. L-Isoleucine:2-oxoglutarate aminotransferase, EC 2.6.1.42
   L-Isoleucine + 2-Oxoglutarate ⇌ 3MOP + L-Glutamate  (cytosol)
   Genes: EQB87063.1

3. L-Valine:2-oxoglutarate aminotransferase, EC 2.6.1.42, 2.6.1.6
   L-Valine + 2-Oxoglutarate ⇌ 3-Methyl-2-oxobutanoate + L-Glutamate  (cytosol)
   Genes: EQB87063.1

4. L-Leucine:2-oxoglutarate aminotransferase, EC 2.6.1.42, 2.6.1.6, 2.6.1.67
   2-Oxoglutarate + L-Leucine ⇌ 4MOP + L-Glutamate  (cytosol)
   Genes: EQB87063.1

5. acetyl-CoA:propanoyl-CoA 2-C-acetyltransferase, EC 2.3.1.16, 2.3.1.9
   Acetyl-CoA + Propionyl-CoA ⇌ 2-Methylacetoacetyl-CoA + CoA  (cytosol)
   Genes: EQB85988.1

Subsystem: Valine, leucine and isoleucine degradation